Cardiolipin Biosynthesis CL(i-12:0/i-18:0/i-12:0/a-13:0)[rac] (SMP0523124)

Organism: Mus musculus
Category: Metabolite Pathway / Metabolic

Description:
Cardiolipin (CL) is an important component of the inner mitochondrial membrane where it constitutes about 20% of the total lipid composition. It is essential for the optimal function of numerous enzymes that are involved in mitochondrial energy metabolism (Wikipedia). Cardiolipin biosynthesis occurs mainly in the mitochondria, but there also exists an alternative synthesis route for CDP-diacylglycerol that takes place in the endoplasmic reticulum. This second route may supplement this pathway. All membrane-localized enzymes are coloured dark green in the image. First, dihydroxyacetone phosphate (or glycerone phosphate) from glycolysis is used by the cytosolic enzyme glycerol-3-phosphate dehydrogenase [NAD(+)] to synthesize sn-glycerol 3-phosphate. Second, the mitochondrial outer membrane enzyme glycerol-3-phosphate acyltransferase esterifies an acyl-group to the sn-1 position of sn-glycerol 3-phosphate to form 1-acyl-sn-glycerol 3-phosphate (lysophosphatidic acid or LPA). Third, the enzyme 1-acyl-sn-glycerol-3-phosphate acyltransferase converts LPA into phosphatidic acid (PA or 1,2-diacyl-sn-glycerol 3-phosphate) by esterifying an acyl-group to the sn-2 position of the glycerol backbone. PA is then transferred to the inner mitochondrial membrane to continue cardiolipin synthesis. Fourth, magnesium-dependent phosphatidate cytidylyltransferase catalyzes the conversion of PA into CDP-diacylglycerol. Fifth, CDP-diacylglycerol--glycerol-3-phosphate 3-phosphatidyltransferase synthesizes phosphatidylglycerophosphate (PGP). Sixth, phosphatidylglycerophosphatase and protein-tyrosine phosphatase dephosphorylates PGP to form phosphatidylglycerol (PG). Last, cardiolipin synthase catalyzes the synthesis of cardiolipin by transferring a phosphatidyl group from a second CDP-diacylglycerol to PG. It requires a divalent metal cation cofactor.

Reactions among these elements:
1. Dihydroxyacetone phosphate + NADH => Glycerol 3-phosphate + NAD; catalysed by Glycerol-3-phosphate dehydrogenase [NAD(+)], cytoplasmic (Gpd1)
2. Isododecanoyl-CoA + Glycerol 3-phosphate => Coenzyme A + LysoPA(i-12:0/0:0); catalysed by Glycerol-3-phosphate acyltransferase
3. LysoPA(i-12:0/0:0) + Isooctadecanoyl-CoA => PA(i-12:0/i-18:0) + Coenzyme A; catalysed by 1-Acyl-sn-glycerol-3-phosphate acyltransferase epsilon
4. Cytidine triphosphate + PA(i-12:0/i-18:0) => Pyrophosphate + CDP-DG(i-12:0/i-18:0); catalysed by Phosphatidate cytidylyltransferase 2
5. CDP-DG(i-12:0/i-18:0) + Glycerol 3-phosphate => PGP(i-12:0/i-18:0) + Cytidine monophosphate; catalysed by CDP-diacylglycerol--glycerol-3-phosphate 3-phosphatidyltransferase, mitochondrial

Proteins:
Glycerol-3-phosphate dehydrogenase [NAD(+)], cytoplasmic (Gpd1, P13707); Glycerol-3-phosphate dehydrogenase [NAD(+)], cytoplasmic (Gpd1, Q5DTS5); 1-Acyl-sn-glycerol-3-phosphate acyltransferase epsilon (Agpat5, Q9D1E8); 1-acyl-sn-glycerol-3-phosphate acyltransferase epsilon (Agpat5, Q8CGN6); Phosphatidate cytidylyltransferase 2 (Cds2, Q99L43); Phosphatidate cytidylyltransferase 2 (Cds2, Q6NSU1); CDP-diacylglycerol--glycerol-3-phosphate 3-phosphatidyltransferase, mitochondrial (Pgs1, Q8BHF7); CDP-diacylglycerol--glycerol-3-phosphate 3-phosphatidyltransferase, mitochondrial (Pgs1, Q8R4R7); Phosphatidylglycerophosphatase and protein-tyrosine phosphatase 1 (Ptpmt1, Q66GT5); Phosphatidylglycerophosphatase and protein-tyrosine phosphatase 1 (Ptpmt1, Q9D622); Glycerol-3-phosphate acyltransferase; Cardiolipin synthase

Genes in the diagram:
Gpam, Crls1

Metabolites:
CDP-DG(i-12:0/a-13:0); CDP-DG(i-12:0/i-18:0); Coenzyme A; Cytidine monophosphate; Cytidine triphosphate; Dihydroxyacetone phosphate; Glycerol 3-phosphate; Hydrogen Ion; Isododecanoyl-CoA; Isooctadecanoyl-CoA; LysoPA(i-12:0/0:0); NAD; NADH; PA(i-12:0/i-18:0); PG(16:0/16:0); PGP(i-12:0/i-18:0); Phosphate; Pyrophosphate; Water

References:
PMID 3027100, PMID 3755721, PMID 3015943, PMID 1721057, PMID 16682971, PMID 16141072